One subsystem of Carnobacterium_maltaromaticum_A39_bc83_testmultiplegenomes (TheMEMOLab/SalmonMicrobialGenomeAtlas_SMGA), a genome-scale metabolic model of Carnobacterium maltaromaticum: 7 reactions and 10 genes.

reaction | equation | compartment | EC | gene rule | PMID
Pyridoxine biosynthesis glutamine amidotransferase | Glyceraldehyde 3-phosphate + L-glutamine + D-ribulose 5-phosphate(2-) -> L-glutamate + 3 H2O + H+ + phosphate + Pyridoxal 5-phosphate | cytosol | - | Carnobacterium_maltaromaticum_A39_bc83__testmultiplegenomes.RAST.CDS.2545 or Carnobacterium_maltaromaticum_A39_bc83__testmultiplegenomes.RAST.CDS.2544 | -
O-Phospho-4-hydroxy-L-threonine:2-oxoglutarate aminotransferase | L-glutamate + 2-Oxo-3-hydroxy-4-phosphobutanoate <-> 2-Oxoglutarate + O-Phospho-4-hydroxy-L-threonine | cytosol | 2.6.1.52 | Carnobacterium_maltaromaticum_A39_bc83__testmultiplegenomes.RAST.CDS.1011 or Carnobacterium_maltaromaticum_A39_bc83__testmultiplegenomes.RAST.CDS.1010 | -
4-Hydroxy-L-threonine synthase | H2O + O-Phospho-4-hydroxy-L-threonine -> 4-Hydroxy-L-threonine + phosphate | cytosol | 4.2.3, 4.2.3.1 | Carnobacterium_maltaromaticum_A39_bc83__testmultiplegenomes.RAST.CDS.332 or Carnobacterium_maltaromaticum_A39_bc83__testmultiplegenomes.RAST.CDS.333 | -
Pyridoxal 5-Phosphate Phosphatase | H2O + Pyridoxal 5-phosphate -> phosphate + Pyridoxal | cytosol | 3.1.3.74 | Carnobacterium_maltaromaticum_A39_bc83__testmultiplegenomes.RAST.CDS.1499 | -
Pyridoxal Kinase | ATP + Pyridoxal -> ADP + H+ + Pyridoxal 5-phosphate | cytosol | 2.7.1.35 | (Carnobacterium_maltaromaticum_A39_bc83__testmultiplegenomes.RAST.CDS.877 or Carnobacterium_maltaromaticum_A39_bc83__testmultiplegenomes.RAST.CDS.876) or Carnobacterium_maltaromaticum_A39_bc83__testmultiplegenomes.RAST.CDS.667 | -
Pyridoxamine Kinase | ATP + Pyridoxamine -> ADP + H+ + Pyridoxamine 5-phosphate | cytosol | 2.7.1.35 | (Carnobacterium_maltaromaticum_A39_bc83__testmultiplegenomes.RAST.CDS.876 or Carnobacterium_maltaromaticum_A39_bc83__testmultiplegenomes.RAST.CDS.877) or Carnobacterium_maltaromaticum_A39_bc83__testmultiplegenomes.RAST.CDS.667 | -
Pyridoxine Kinase | ATP + Pyridoxine -> ADP + H+ + Pyridoxine 5-phosphate | cytosol | 2.7.1.35 | Carnobacterium_maltaromaticum_A39_bc83__testmultiplegenomes.RAST.CDS.877 or Carnobacterium_maltaromaticum_A39_bc83__testmultiplegenomes.RAST.CDS.876 | -

Genes: Carnobacterium_maltaromaticum_A39_bc83__testmultiplegenomes.RAST.CDS.332, Carnobacterium_maltaromaticum_A39_bc83__testmultiplegenomes.RAST.CDS.333, Carnobacterium_maltaromaticum_A39_bc83__testmultiplegenomes.RAST.CDS.1011, Carnobacterium_maltaromaticum_A39_bc83__testmultiplegenomes.RAST.CDS.1010, Carnobacterium_maltaromaticum_A39_bc83__testmultiplegenomes.RAST.CDS.2545, Carnobacterium_maltaromaticum_A39_bc83__testmultiplegenomes.RAST.CDS.2544, Carnobacterium_maltaromaticum_A39_bc83__testmultiplegenomes.RAST.CDS.876, Carnobacterium_maltaromaticum_A39_bc83__testmultiplegenomes.RAST.CDS.877, Carnobacterium_maltaromaticum_A39_bc83__testmultiplegenomes.RAST.CDS.667, Carnobacterium_maltaromaticum_A39_bc83__testmultiplegenomes.RAST.CDS.1499

Subsystem: Vitamin B6 metabolism